Methanosaeta_concilii_constrained_20141020.1_ADP_reaction_Biomass_ATP - Copy (SystemsBioinformatics/pub-data): tRNA charging
Organism: Methanothrix soehngenii
16 reactions and 19 genes.
The model file names no subsystems; reactions are grouped by the subsystem or pathway that their identifiers have in BiGG, VMH, KEGG or MetaCyc, so a group may be only a fragment of its pathway.

reaction | equation | compartment | EC | gene rule | PMID
ALATRS: Alanyl-tRNA synthetase | L-Alanine + ATP + tRNA(Ala) → Diphosphate + L-Alanyl-tRNA(Ala) + AMP | cytosol | 6.1.1.7 | SA1446 | -
ARGTRS: Arginyl-tRNA synthetase | L-Arginine + ATP + tRNA(Arg) → Diphosphate + L-Arginyl-tRNA(Arg) + AMP | cytosol | 6.1.1.19 | SA0564 | -
SERTRS: Seryl-tRNA synthetase | L-Serine + tRNA(Ser) + ATP → Diphosphate + L-Seryl-tRNA(Ser) + AMP | cytosol | 6.1.1.11 | SA0009 | -
LEUTRS: Leucyl-tRNA synthetase | L-Leucine + tRNA(Leu) + ATP → Diphosphate + L-Leucyl-tRNA(Leu) + AMP | cytosol | 6.1.1.4 | b0642 | -
GLYTRS: Glycyl-tRNA synthetase | tRNA(Gly) + ATP + Glycine → Diphosphate + Glycyl-tRNA(Gly) + AMP | cytosol | 6.1.1.14 | SA1394 | -
VALTRS: Valyl-tRNA synthetase | tRNA(Val) + ATP + L-Valine → Diphosphate + L-Valyl-tRNA(Val) + AMP | cytosol | 6.1.1.9 | b4258 | -
THRTRS: Threonyl-tRNA synthetase | L-Threonine + tRNA(Thr) + ATP → Diphosphate + L-Threonyl-tRNA(Thr) + AMP | cytosol | 6.1.1.3 | SA1506 | -
PROTRS: Prolyl-tRNA synthetase | L-Proline + tRNA(Pro) + ATP → Diphosphate + L-Prolyl-tRNA(Pro) + AMP | cytosol | 6.1.1.15 | b0194 | -
TYRTRS: tyrosyl-tRNA synthetase | tRNA(Tyr) + ATP + L-Tyrosine → Diphosphate + L-Tyrosyl-tRNA(Tyr) + AMP | cytosol | 6.1.1.1 | b1637 | -
ILETRS: Isoleucyl-tRNA synthetase | ATP + tRNA(Ile) + L-Isoleucine → L-Isoleucyl-tRNA(Ile) + Diphosphate + AMP | cytosol | 6.1.1.5 | SA1036 | -
ASPTRS: Aspartyl-tRNA synthetase | tRNA(Asp) + ATP + L-Aspartate → L-Aspartyl-tRNA(Asp) + Diphosphate + AMP | cytosol | 6.1.1.12 | SA1456 | -
LYSTRS: Lysyl-tRNA synthetase | L-Lysine + ATP + tRNA(Lys) → Diphosphate + L-Lysine-tRNA (Lys) + AMP | cytosol | 6.1.1.6 | SA0475 | -
TRPTRS: Tryptophanyl-tRNA synthetase | tRNA(Trp) + ATP + L-Tryptophan → Diphosphate + L-Tryptophanyl-tRNA(Trp) + AMP | cytosol | 6.1.1.2 | b3384 | -
METTRS: Methionyl-tRNA synthetase | tRNA(Met) + L-Methionine + ATP → Diphosphate + L-Methionyl-tRNA (Met) + AMP | cytosol | 6.1.1.10 | (SA0448) or (SA1059 or SA0909) | -
HISTRS: Histidyl-tRNA synthetase | ATP + tRNA(His) + L-Histidine → L-Histidyl-tRNA(His) + Diphosphate + AMP | cytosol | 6.1.1.21 | b2514 | -
PHETRS: Phenylalanyl-tRNA synthetase | tRNA(Phe) + ATP + L-Phenylalanine → Diphosphate + L-Phenylalanyl-tRNA(Phe) + AMP | cytosol | 6.1.1.20 | b1714 and b1713 | -